A KEGG organism pathway
Organism: Pontibacillus sp. ALD_SL1 (Prokaryotes > Bacteria > Bacilli > Pontibacillus)
Derived from the reference map by orthology, which does not show that the pathway is active here.
Only part of this genome's gene assignments is listed here.

Genes:
ligA (IMZ31_01950): DNA ligase (NAD+) [K01972; EC 6.5.1.2]
dnaB (IMZ31_18680): replicative DNA helicase [K02314; EC 5.6.2.3]
polA (IMZ31_14080): DNA polymerase I [K02335; EC 2.7.7.7]
dnaE (IMZ31_14170): DNA polymerase III subunit alpha [K02337; EC 2.7.7.7]
dnaN (IMZ31_00010): DNA polymerase III subunit beta [K02338; EC 2.7.7.7]
dnaN (IMZ31_20090): DNA polymerase III subunit beta [K02338; EC 2.7.7.7]
holA (IMZ31_13120): DNA polymerase III subunit delta [K02340; EC 2.7.7.7]
holB (IMZ31_00245): DNA polymerase III subunit delta' [K02341; EC 2.7.7.7]
dnaX (IMZ31_00180): DNA polymerase III subunit gamma/tau [K02343; EC 2.7.7.7]
ssb (IMZ31_18705): single-strand DNA-binding protein [K03111]

The pathway described above: DNA replication - Pontibacillus sp. ALD_SL1
KEGG pathway pona03030
Class: Genetic Information Processing > Replication and repair
